Ca. Dehalobacter alkaniphilus DAD (LMSE/Dehalobacter_modelling): Alternate Carbon Metabolism
Organism: an organism or community that the file does not name
16 reactions.
The model file names no subsystems; reactions are grouped by the subsystem or pathway that their identifiers have in BiGG, VMH, KEGG or MetaCyc, so a group may be only a fragment of its pathway.

1. AcetaldehydeNAD+ oxidoreductase (ALDD2x), EC 1.2.1.3, 1.2.1.5
   Acetaldehyde + H2O + NAD -> Acetate + 2 H+ + NADH  (cytosol)

2. ATPglycerol 3-phosphotransferase (GLYK), EC 2.7.1.30
   ATP + Glycerol <-> ADP + Glycerol-3-phosphate + H+  (cytosol)

3. sn-Glycerol-3-phosphateNADP+ 2-oxidoreductase (G3PD2), EC 1.1.1.94
   Glycerol-3-phosphate + NADP -> Glycerone-phosphate + H+ + NADPH  (cytosol) Closed in the default model.

4. GlycerolNAD+ oxidoreductase (ALCD19), EC 1.1.1.72, 1.1.1.21
   Glycerol + NAD <-> D-Glyceraldehyde + H+ + NADH  (cytosol)

5. 2-Deoxy-D-ribose 1-phosphate 1,5-phosphomutase (PPM2), EC 5.4.2.7
   deoxyribose-1-phosphate <-> deoxyribose-5-phosphate  (cytosol)

6. 2-Deoxy-D-ribose-5-phosphate acetaldehyde-lyase (DRPA), EC 4.1.2.4
   Acetaldehyde + Glyceraldehyde3-phosphate -> deoxyribose-5-phosphate  (cytosol)

7. D-Ribose 1,5-phosphomutase (PPM), EC 5.4.2.7, 5.4.2.2
   Ribose 1-phosphate <-> ribose-5-phosphate  (cytosol)

8. D-Altronate hydro-lyase (ALTRH), EC 4.2.1.7
   D-Altronate -> 2-keto-3-deoxygluconate + H2O  (cytosol)

9. PropanoateCoA ligase (ADP-forming) (ACCOAL), EC 6.2.1.13
   ATP + CoA + Propionate <-> ADP + Phosphate + Propionyl-CoA  (cytosol)

10. L-Arginine iminohydrolase (ARGDr), EC 3.5.3.6
   L-Arginine + H2O -> Citrulline + NH3  (cytosol) Closed in the default model.

11. UDPglucose 4-epimerase (UDPG4E), EC 5.1.3.2
   UDP-glucose <-> UDP-galactose  (cytosol)

12. ATPD-tagatose-6-phosphate 1-phosphotransferase (PFK_2), EC 2.7.1.11, 2.7.1.144, 2.7.1.56
   D-Tagatose 6-phosphate + ATP <-> ADP + H+ + D-Tagatose 1,6-biphosphate  (cytosol)

13. alpha-D-Glucose 1-phosphate 1,6-phosphomutase (PGMT), EC 5.4.2.2, 5.4.2.8, 5.4.2.5
   Glucose-1-phosphate <-> D-glucose-6-phosphate  (cytosol)

14. D-Mannose 6-phosphate 1,6-phosphomutase (PMANM), EC 5.4.2.8
   D-mannose-6-phosphate <-> D-Mannose1-phosphate  (cytosol)

15. 4-hydroxy-2-oxopentanoate pyruvate-lyase (HOPNTAL), EC 4.1.3.39, 4.1.2.n4
   Acetaldehyde + Pyruvate <-> 4-Hydroxy-2-oxovalerate  (cytosol)

16. (R,R)-Tartrate hydro-lyase (TARTD), EC 4.2.1.32
   Tartrate -> H2O + Oxaloacetate  (cytosol)